One subsystem of 45851.0 (lanl/friendlyNets), a genome-scale metabolic model of Eshraghiella crossota: 10 reactions and 8 genes.
The model file names no subsystems; reactions are grouped by the subsystem or pathway that their identifiers have in BiGG, VMH, KEGG or MetaCyc, so a group may be only a fragment of its pathway.

1. acetyl-CoA:3-methyl-2-oxobutanoate C-acetyltransferase (thioester-hydrolysing, carboxymethyl-forming), EC 2.3.3.13, 4.1.3.12
   H2O + Acetyl-CoA + 3-Methyl-2-oxobutanoate => 2-Isopropylmalate + CoA + H+  (cytosol)
   Genes: NQ527_RS04085 [WP_040332112.1]

2. 2-Isopropylmalate hydro-lyase, EC 4.2.1.33
   2-Isopropylmalate <=> H2O + 2-Isopropylmaleate  (cytosol)
   Genes: leuC [WP_005601181.1] or (leuD [WP_005601179.1] and leuC [WP_005601181.1]) or leuD [WP_005601179.1]

3. 3-Isopropylmalate hydro-lyase, EC 4.2.1.33
   3-Isopropylmalate <=> 2-Isopropylmaleate + H2O  (cytosol)
   Genes: leuC [WP_005601181.1] or (leuD [WP_005601179.1] and leuC [WP_005601181.1]) or leuD [WP_005601179.1]

4. (R)-2,3-Dihydroxy-3-methylpentanoate:NADP+ oxidoreductase (isomerizing), EC 1.1.1.86
   2,3-Dihydroxy-3-methylvalerate + NADP <=> (R)-3-Hydroxy-3-methyl-2-oxopentanoate + NADPH + H+  (cytosol)
   Genes: ilvC [WP_005601186.1]

5. 3-Isopropylmalate:NAD+ oxidoreductase, EC 1.1.1.85
   NAD + 3-Isopropylmalate <=> 2-isopropyl-3-oxosuccinate + NADH + H+  (cytosol)
   Genes: leuB [WP_005603340.1]

6. 2-Oxo-4-methyl-3-carboxypentanoate decarboxylation
   H+ + 2-isopropyl-3-oxosuccinate => CO2 + 4MOP  (cytosol)

7. (R)-2,3-Dihydroxy-3-methylpentanoate hydro-lyase, EC 4.2.1.9
   2,3-Dihydroxy-3-methylvalerate => H2O + 3MOP  (cytosol)
   Genes: ilvD [WP_005603339.1]

8. (2R,3S)-3-methylmalate:NAD+ oxidoreductase, EC 1.1.1.85
   NADH + CO2 + 2-Oxobutyrate <=> D-erythro-3-Methylmalate + NAD  (cytosol)
   Genes: leuB [WP_005603340.1]

9. (R)-2,3-Dihydroxy-3-methylbutanoate:NADP+ oxidoreductase (isomerizing), EC 1.1.1.86
   NADP + 2,3-Dihydroxy-isovalerate <=> 2-Oxo-3-hydroxyisovalerate + NADPH + H+  (cytosol)
   Genes: ilvC [WP_005601186.1]

10. pyruvate:2-oxobutanoate acetaldehydetransferase (decarboxylating), EC 2.2.1.6
   Pyruvate + H+ + 2-Oxobutyrate => 2-Aceto-2-hydroxybutanoate + CO2  (cytosol)
   Genes: ilvB [WP_021960232.1] or ilvB [WP_005603337.1] or ilvN [WP_005601188.1] or ilvN [WP_005601936.1]

Subsystem: Valine, leucine and isoleucine biosynthesis